One subsystem of AGORA2 Enterococcus faecalis TR161, a genome-scale metabolic model of Enterococcus faecalis TR161, version 2.01: 24 reactions and 11 genes.

reaction | equation | compartment | EC | gene rule | PMID
Chorismate pyruvate lyase | chorismate -> 4-hydroxybenzoate + Pyruvate | cytosol | 4.1.3.40 | - | -
Hydroxybenzoate octaprenyltransferase | 4-hydroxybenzoate + all-trans-Octaprenyl diphosphate -> 3-Octaprenyl-4-hydroxybenzoate + Diphosphate | cytosol | 2.5.1.39 | - | -
Octaprenyl-hydroxybenzoate decarboxylase | 3-Octaprenyl-4-hydroxybenzoate + H+ -> 2-Octaprenylphenol + CO2 | cytosol | 4.1.1.- | - | -
2-Octaprenylphenol hydroxylase (anaerobic) | 2-Octaprenylphenol + 2 ATP + 3 H2O + NAD+ -> 2-Octaprenyl-6-hydroxyphenol + 2 ADP + 3 H+ + NADH + 2 phosphate | cytosol | - | - | -
2-octaprenyl-6-hydroxyphenol methylase | 2-Octaprenyl-6-hydroxyphenol + S-Adenosyl-L-methionine -> 2-Octaprenyl-6-methoxyphenol + S-Adenosyl-L-homocysteine + H+ | cytosol | 2.1.1.222, 2.1.1.64 | - | -
2-octaprenyl-6-methoxyphenol hydroxylase (anaerobic) | 2-Octaprenyl-6-methoxyphenol + 2 ATP + 3 H2O + NAD+ -> 2-Octaprenyl-6-methoxy-1,4-benzoquinol + 2 ADP + 3 H+ + NADH + 2 phosphate | cytosol | 1.14.13.- | - | -
2-Octaprenyl-6-methoxy-benzoquinol methylase | 2-Octaprenyl-6-methoxy-1,4-benzoquinol + S-Adenosyl-L-methionine -> 2-Octaprenyl-3-methyl-6-methoxy- 1,4-benzoquinol + S-Adenosyl-L-homocysteine + H+ | cytosol | 2.1.1.201 | - | -
2-Octaprenyl-3-methyl-6-methoxy-1,4-benzoquinol hydroxylase (anaerobic) | 2-Octaprenyl-3-methyl-6-methoxy- 1,4-benzoquinol + 2 ATP + 3 H2O + NAD+ -> 2-Octaprenyl-3-methyl-5-hydroxy-6-methoxy-1,4-benzoquinol + 2 ADP + 3 H+ + NADH + 2 phosphate | cytosol | 1.14.13.- | - | -
3-Dimethylubiquinonol 3-methyltransferase | 2-Octaprenyl-3-methyl-5-hydroxy-6-methoxy-1,4-benzoquinol + S-Adenosyl-L-methionine -> S-Adenosyl-L-homocysteine + H+ + Ubiquinol-8 | cytosol | 2.1.1.64 | - | -
S-adenosylmethione,2-demthylmenaquinone methyltransferase (menaquinone 7) | S-Adenosyl-L-homocysteine + Menaquinol 7 + NADP+ -> 2-Demethylmenaquinone 7 + S-Adenosyl-L-methionine + NADPH | cytosol | - | - | -
1,4-dihydroxy-2-naphthoate polyprenyltransferase | 2-Demethylmenaquinone 7 + CO2 + NADH + Diphosphate -> 1,4-Dihydroxy-2-naphthoate + all-trans-Heptaprenyl diphosphate + NAD+ | cytosol | 2.5.1.74 | - | -
1,4-dihydroxy-2-naphthoate octaprenyltransferase | 1,4-Dihydroxy-2-naphthoate + all-trans-Octaprenyl diphosphate -> 2-Demethylmenaquinone 8 + CO2 + H+ + Diphosphate | cytosol | - | 1169314.3.1995.peg or 1169314.3.3084.peg | -
S-adenosylmethione:2-demthylmenaquinone methyltransferase (menaquinone 8) | 2-Demethylmenaquinone 8 + S-Adenosyl-L-methionine <-> S-Adenosyl-L-homocysteine + H+ + Menaquinone 8 | cytosol | - | - | -
1,4-dihydroxy-2-naphthoate octaprenyltransferase | 1,4-Dihydroxy-2-naphthoate + H+ + all-trans-Octaprenyl diphosphate -> 2-Demethylmenaquinol 8 + CO2 + Diphosphate | cytosol | 2.5.1.74 | - | -
S-adenosylmethione:2-demthylmenaquinole methyltransferase (menaquinone 8) | 2-Demethylmenaquinol 8 + S-Adenosyl-L-methionine -> S-Adenosyl-L-homocysteine + H+ + Menaquinol 8 | cytosol | 2.1.1.163 | - | -
2 succinyl 6 hydroxy 2 4 cyclohexadiene 1 carboxylate synthase | 2-Oxoglutarate + H+ + Isochorismate <-> 2-Succinyl-6-hydroxy-2,4-cyclohexadiene-1-carboxylate + CO2 + Pyruvate | cytosol | 4.2.99.20, 2.2.1.9 | - | -
O-succinylbenzoate-CoA synthase | 2-Succinyl-6-hydroxy-2,4-cyclohexadiene-1-carboxylate -> H2O + o-Succinylbenzoate | cytosol | 4.2.1.- | 1169314.3.467.peg or 1169314.3.855.peg | -
o-succinylbenzoate-CoA ligase | ATP + CoA + o-Succinylbenzoate -> AMP + Diphosphate + O-Succinylbenzoyl-CoA | cytosol | 6.2.1.26 | 1169314.3.463.peg | -
1,4-dihydroxy-2-naphthoyl-CoA synthase | H+ + O-Succinylbenzoyl-CoA -> 1,4-Dihydroxy-2-naphthoyl-CoA + H2O | cytosol | - | WQ5_RS20140 | -
1,4-dihydroxy-2-naphthoyl-CoA hydrolase | 1,4-Dihydroxy-2-naphthoyl-CoA + H2O -> CoA + 1,4-Dihydroxy-2-naphthoate + H+ | cytosol | - | 1169314.3.461.peg | -
naphthoate synthase | O-Succinylbenzoyl-CoA -> CoA + 1,4-Dihydroxy-2-naphthoate | cytosol | 4.1.3.36 | 1169314.3.462.peg | -
isochorismate synthase | chorismate <-> Isochorismate | cytosol | 5.4.99.6 | 1169314.3.464.peg | -
2-succinyl-5-enolpyruvyl-6-hydroxy-3-cyclohexene-1-carboxylic-acid synthase | 2-Oxoglutarate + H+ + Isochorismate -> 2-Succinyl-5-enolpyruvyl-6-hydroxy-3-cyclohexene-1-carboxylate + CO2 | cytosol | 2.2.1.9 | 1169314.3.465.peg | -
2-succinyl-6-hydroxy-2,4-cyclohexadiene-1-carboxylate synthase | 2-Succinyl-5-enolpyruvyl-6-hydroxy-3-cyclohexene-1-carboxylate -> 2-Succinyl-6-hydroxy-2,4-cyclohexadiene-1-carboxylate + Pyruvate | cytosol | 4.2.99.20 | 1169314.3.466.peg | -

Subsystem: Ubiquinone and other terpenoid-quinone biosynthesis